Path2Models BMID000000142222: Histidine metabolism
Organism: Solitalea canadensis (strain ATCC 29591 / DSM 3403 / NBRC 15130 / NCIMB 12057 / USAM 9D)
15 reactions and 14 genes.
The model assigns no subsystems; reactions are grouped by the KEGG pathway of their KEGG reaction, so a group may be only a fragment of its pathway. Arrows are two-way because the pipeline did not curate directions.

1. 4-imidazolone-5-propanoate amidohydrolase, EC 3.5.2.7
   H(+) + H2O + 4-Imidazolone-5-propanoate <-> H(+) + N-formimidoyl-L-glutamate(1-)  (intracellular)
   Genes: Solca_4047

2. 4,5-Dihydro-4-oxo-5-imidazolepropanoate hydro-lyase, EC 4.2.1.49
   H(+) + 4-Imidazolone-5-propanoate <-> H(+) + H2O + trans-urocanate  (intracellular)
   Genes: Solca_4054

3. L-histidine ammonia-lyase (urocanate-forming), EC 4.3.1.3
   NH4(+) + trans-urocanate <-> L-histidine zwitterion  (intracellular)
   Genes: Solca_4101

4. L-histidine carboxy-lyase (histamine-forming), EC 4.1.1.22, 4.1.1.28
   H(+) + L-histidine zwitterion <-> CO(2) + histaminium  (intracellular)
   Genes: Solca_2061 or Solca_2352

5. L-histidinal:NAD+ oxidoreductase, EC 1.1.1.23
   H2O + L-histidinal + NAD(+) <-> 2 H(+) + NADH(2-) + L-histidine zwitterion  (intracellular)
   Genes: Solca_0927

6. L-Histidinol:NAD+ oxidoreductase, EC 1.1.1.23
   H(+) + NADH(2-) + L-histidinal <-> L-histidinol(1+) + NAD(+)  (intracellular)
   Genes: Solca_0927

7. L-Histidinol-phosphate phosphohydrolase, EC 3.1.3.15
   L-histidinol(1+) + phosphate <-> L-histidinol phosphate(1-) + H2O  (intracellular)
   Genes: Solca_0925

8. 5-Amino-2-oxopentanoate:2-oxoglutarate aminotransferase, EC 2.6.1.9
   3-(imidazol-4-yl)-2-oxopropyl phosphate(2-) + L-glutamate <-> L-histidinol phosphate(1-) + 2-oxoglutarate  (intracellular)
   Genes: Solca_0926

9. N-Methylhistamine:oxygen oxidoreductase (deaminating) (copper-containing), EC 1.4.3.4
   H2O + N(tele)-methylhistaminium + dioxygen <-> NH4(+) + hydrogen peroxide + 1-methylimidazole-4-acetaldehyde  (intracellular)
   Genes: Solca_3448 or Solca_3939

10. 1-(5-phospho-D-ribosyl)-ATP:diphosphate phospho-alpha-D-ribosyl-transferase, EC 2.4.2.17
   ATP + 5-phosphoribosyl diphosphate <-> diphosphate(3-) + 1-(5-phospho-D-ribosyl)-ATP  (intracellular)
   Genes: Solca_0928

11. Phosphoribosyl-ATP pyrophosphohydrolase, EC 3.6.1.31
   H(+) + diphosphate(3-) + 1-(5-phosphoribosyl)-5'-AMP <-> 1-(5-phospho-D-ribosyl)-ATP + H2O  (intracellular)
   Genes: Solca_0921

12. D-erythro-1-(Imidazol-4-yl)glycerol 3-phosphate hydro-lyase, EC 4.2.1.19
   3-(imidazol-4-yl)-2-oxopropyl phosphate(2-) + H2O <-> D-erythro-1-(imidazol-4-yl)glycerol 3-phosphate(2-)  (intracellular)
   Genes: Solca_0925

13. R04558, EC 2.4.2.-, 4.1.3.-
   H(+) + D-erythro-1-(imidazol-4-yl)glycerol 3-phosphate(2-) + 5-amino-1-(5-phospho-D-ribosyl)imidazole-4-carboxamide(2-) + L-glutamate <-> 5-[(5-phospho-1-deoxy-D-ribulos-1-ylimino)methylamino]-1-(5-phospho-D-ribosyl)imidazole-4-carboxamide + L-glutamine zwitterion  (intracellular)
   Genes: Solca_0924

14. N-(5'-Phospho-D-ribosylformimino)-5-amino-1- (5''-phospho-D-ribosyl)-4-imidazolecarboxamide ketol-isomerase, EC 5.3.1.16
   1-(5-phospho-D-ribosyl)-5-[(5-phospho-D-ribosylamino)methylideneamino]imidazole-4-carboxamide(4-) <-> 5-[(5-phospho-1-deoxy-D-ribulos-1-ylimino)methylamino]-1-(5-phospho-D-ribosyl)imidazole-4-carboxamide  (intracellular)
   Genes: Solca_0923

15. 1-(5-phospho-D-ribosyl)-AMP 1,6-hydrolase, EC 3.5.4.19
   1-(5-phospho-D-ribosyl)-5-[(5-phospho-D-ribosylamino)methylideneamino]imidazole-4-carboxamide(4-) <-> 1-(5-phosphoribosyl)-5'-AMP + H2O  (intracellular)
   Genes: Solca_0921